One subsystem of B. uniformis H1 (complicatedZ/CGP), a genome-scale metabolic model of an organism or community that the file does not name: 14 reactions and 13 genes.
The model file names no subsystems; reactions are grouped by the subsystem or pathway that their identifiers have in BiGG, VMH, KEGG or MetaCyc, so a group may be only a fragment of its pathway.

1. 5-Amino-2-oxopentanoate:2-oxoglutarate aminotransferase, EC 2.6.1.9
   2-Oxoglutarate + L-histidinol-phosphate <-> L-Glutamate + imidazole acetol-phosphate  (cytosol)
   Genes: FBJFAGJM_03165 and FBJFAGJM_02284

2. 5-Formiminotetrahydrofolate:L-glutamate N-formiminotransferase, EC 2.1.2.5
   L-Glutamate + 5-Formiminotetrahydrofolate <-> Tetrahydrofolate + N-Formimino-L-glutamate  (cytosol)
   Genes: FBJFAGJM_00414 or FBJFAGJM_00414

3. 1-(5-phospho-D-ribosyl)-ATP:diphosphate phospho-alpha-D-ribosyl-transferase, EC 2.4.2.17
   ATP + PRPP -> PPi + H+ + Phosphoribosyl-ATP  (cytosol)
   Genes: FBJFAGJM_02286

4. Phosphoribosyl-ATP pyrophosphohydrolase, EC 3.6.1.31
   H2O + Phosphoribosyl-ATP -> PPi + 2 H+ + Phosphoribosyl-AMP  (cytosol)
   Genes: FBJFAGJM_02101

5. 1-(5-phospho-D-ribosyl)-AMP 1,6-hydrolase, EC 3.5.4.19
   H2O + Phosphoribosyl-AMP <-> phosphoribosylformiminoaicar-phosphate  (cytosol)
   Genes: FBJFAGJM_02101

6. N-(5'-Phospho-D-ribosylformimino)-5-amino-1- (5''-phospho-D-ribosyl)-4-imidazolecarboxamide ketol-isomerase, EC 5.3.1.16
   H+ + phosphoribosylformiminoaicar-phosphate <-> phosphoribulosylformimino-AICAR-phosphate  (cytosol)
   Genes: FBJFAGJM_02103

7. Imidazole-glycerol-3-phosphate synthase, EC 2.4.2.-, 4.1.3.-, 4.3.2.10
   L-Glutamine + phosphoribulosylformimino-AICAR-phosphate -> L-Glutamate + 2 H+ + D-erythro-imidazol-glycerol-phosphate + AICAR  (cytosol)
   Genes: FBJFAGJM_02104 or FBJFAGJM_02102

8. D-erythro-1-(Imidazol-4-yl)glycerol 3-phosphate hydro-lyase, EC 4.2.1.19
   D-erythro-imidazol-glycerol-phosphate -> H2O + imidazole acetol-phosphate  (cytosol)
   Genes: FBJFAGJM_02283

9. L-Histidinol-phosphate phosphohydrolase, EC 3.1.3.15
   H2O + L-histidinol-phosphate -> Phosphate + L-Histidinol  (cytosol)
   Genes: FBJFAGJM_02283

10. L-Histidinol:NAD+ oxidoreductase, EC 1.1.1.23
   NAD + L-Histidinol <-> NADH + H+ + L-Histidinal  (cytosol)
   Genes: FBJFAGJM_02285

11. L-Histidinal:NAD+ oxidoreductase, EC 1.1.1.23
   H2O + NAD + L-Histidinal -> NADH + 2 H+ + L-Histidine  (cytosol)
   Genes: FBJFAGJM_02285

12. L-histidine ammonia-lyase (urocanate-forming), EC 4.3.1.3
   L-Histidine -> NH3 + Urocanate  (cytosol)
   Genes: FBJFAGJM_00411

13. 4,5-Dihydro-4-oxo-5-imidazolepropanoate hydro-lyase, EC 4.2.1.49
   H+ + 4-Imidazolone-5-propanoate <-> H2O + Urocanate  (cytosol)
   Genes: FBJFAGJM_00415

14. 4-imidazolone-5-propanoate amidohydrolase, EC 3.5.2.7
   H2O + H+ + 4-Imidazolone-5-propanoate -> N-Formimino-L-glutamate  (cytosol)
   Genes: FBJFAGJM_00413

Subsystem: Histidine metabolism